AGORA2 Bacillus subtilis subsp subtilis str BSP1: Phenylalanine metabolism
Organism: Bacillus subtilis subsp subtilis str BSP1
11 reactions and 11 genes.

1. 3-deoxy-D-arabino-heptulosonate 7-phosphate synthetase, EC 4.1.2.15
   D-Erythrose 4-phosphate + H2O + Phosphoenolpyruvate -> 2-Dehydro-3-deoxy-D-arabino-heptonate 7-phosphate + phosphate  (cytosol)
   Genes: unknown genes and A7A1_RS06045
   MetaNetX MNXR1486

2. 3-dehydroquinate synthase, EC 4.2.3.4
   2-Dehydro-3-deoxy-D-arabino-heptonate 7-phosphate -> 3-Dehydroquinate + phosphate  (cytosol)
   Genes: A7A1_RS09560
   MetaNetX MNXR1594

3. 3-dehydroquinate dehydratase, irreversible, EC 4.2.1.10
   3-Dehydroquinate -> 3-Dehydroshikimate + H2O  (cytosol)
   Genes: A7A1_RS09355 or A7A1_RS08625
   MetaNetX MNXR55233

4. shikimate dehydrogenase, EC 1.1.1.25
   3-Dehydroshikimate + H+ + NADPH <-> NADP+ + Shikimate  (cytosol)
   Genes: A7A1_RS08005
   MetaNetX MNXR55917

5. shikimate kinase, EC 2.7.1.71
   ATP + Shikimate -> ADP + H+ + Shikimate 5-phosphate  (cytosol)
   Genes: A7A1_RS18975
   MetaNetX MNXR4842

6. 3-phosphoshikimate 1-carboxyvinyltransferase, EC 2.5.1.19
   Phosphoenolpyruvate + Shikimate 5-phosphate <-> 5-O-(1-Carboxyvinyl)-3-phosphoshikimate + phosphate  (cytosol)
   Genes: A7A1_RS09610
   MetaNetX MNXR4464

7. chorismate synthase, EC 4.2.3.5
   5-O-(1-Carboxyvinyl)-3-phosphoshikimate -> chorismate + phosphate  (cytosol)
   MetaNetX MNXR1160

8. chorismate mutase, EC 5.4.99.5
   chorismate -> Prephenate  (cytosol)
   Genes: A7A1_RS09565
   MetaNetX MNXR1159

9. L-arogenate:2-oxoglutarate aminotransferase, EC 2.6.1.57
   L-Arogenate + Oxaloacetate <-> L-aspartate + Prephenate  (cytosol)
   Genes: A7A1_RS15610 or A7A1_RS09600
   MetaNetX MNXR8691

10. prephenate dehydratase, EC 4.2.1.51
   H+ + Prephenate -> CO2 + H2O + keto-phenylpyruvate  (cytosol)
   Genes: A7A1_RS07015
   MetaNetX MNXR4404

11. Phenylalanine Transaminase, EC 2.6.1.1, 2.6.1.42, 2.6.1.5, 2.6.1.57, 2.6.1.58, 2.6.1.9
   2-Oxoglutarate + L-phenylalanine <-> L-glutamate + keto-phenylpyruvate  (cytosol)
   Genes: A7A1_RS15610 or (A7A1_RS09600 and A7A1_RS09600)
   Rhea 25155; KEGG R00694; MetaNetX MNXR102631

Genes: A7A1_RS09565, A7A1_RS06045, A7A1_RS09560, A7A1_RS09355, A7A1_RS08625, A7A1_RS15610, A7A1_RS09600, A7A1_RS07015, A7A1_RS09610, A7A1_RS08005, A7A1_RS18975